One subsystem of AGORA2 Enterococcus faecalis B1138, a genome-scale metabolic model of Enterococcus faecalis B1138, version 2.01: 6 reactions and 7 genes.

1. Alkaline Phosphatase (Fostamatinib)
   O2 + R788 (Fostamatinib) → CO2 + H+ + phosphate + R406  (cytosol)
   Genes: 1157379.3.2334.peg

2. Chloramphenicol Microbiota nitroreduction
   Chloramphenicol + H+ + NADPH ⇌ H2O + NADP+ + Nitrosochloramphenicol  (cytosol)
   Genes: 1157379.3.3010.peg

3. Clonazepam Microbiota nitroreduction
   Clonazepam + 3 H+ + 3 NADPH ⇌ 7-Aminoclonazepam + 2 H2O + 3 NADP+  (cytosol)
   Genes: 1157379.3.3010.peg

4. Cytidine Deaminase (Gemcitabine)
   Gemcitabine + H2O + H+ → 2,2-Difluorodeoxyuridine + Ammonium  (cytosol)
   Genes: 1157379.3.2795.peg

5. Cytosine Deaminase (5-Fluorocytosine)
   5-Fluorocytosine + H2O + H+ → 5-Fluorouracil + Ammonium  (cytosol)
   Genes: 1157379.3.2986.peg or 1157379.3.2998.peg or 1157379.3.554.peg or 1157379.3.555.peg

6. Nitrazepam Microbiota nitroreduction
   3 H+ + 3 NADPH + Nitrazepam, Benzalin, Neozepam ⇌ 7-Amino Nitrozepam + 2 H2O + 3 NADP+  (cytosol)
   Genes: 1157379.3.3010.peg

Genes: 1157379.3.2334.peg, 1157379.3.3010.peg, 1157379.3.2795.peg, 1157379.3.2986.peg, 1157379.3.2998.peg, 1157379.3.554.peg, 1157379.3.555.peg

Subsystem: Drug metabolism